A KEGG organism pathway
Organism: Bacillus anthracis H9401 (Prokaryotes > Bacteria > Bacilli > Bacillus) (part 2 of 7)
The steps and any description are KEGG's general ones. This genome's genes are matched to them by orthology.

Reaction sequence 9:
7) 3-(Imidazol-4-yl)-2-oxopropyl phosphate <=> L-Histidinol phosphate. L-Histidinol phosphate + 2-Oxoglutarate <=> 3-(Imidazol-4-yl)-2-oxopropyl phosphate + L-Glutamate (R03243, EC 2.6.1.9). Catalysed by histidinol-phosphate aminotransferase: H9401_1448, H9401_2819.
8) L-Histidinol phosphate <=> L-Histidinol. L-Histidinol phosphate + H2O <=> L-Histidinol + Orthophosphate (R03013, EC 3.1.3.15). Catalysed by histidinol-phosphatase (PHP family): H9401_1345.
9) L-Histidinol <=> L-Histidinal. L-Histidinol + NAD+ <=> L-Histidinal + NADH + H+ (R03012, EC 1.1.1.23). Catalysed by histidinol dehydrogenase: H9401_1338.
10) L-Histidinal <=> L-Histidine. L-Histidinal + H2O + NAD+ <=> L-Histidine + NADH + H+ (R01163, EC 1.1.1.23). Catalysed by histidinol dehydrogenase: H9401_1338.

Reaction sequence 10:
1) L-Aspartate <=> 4-Phospho-L-aspartate. ATP + L-Aspartate <=> ADP + 4-Phospho-L-aspartate (R00480, EC 2.7.2.4). Catalysed by aspartate kinase: H9401_1710, H9401_3750.
2) 4-Phospho-L-aspartate <=> L-Aspartate 4-semialdehyde. L-Aspartate 4-semialdehyde + Orthophosphate + NADP+ <=> 4-Phospho-L-aspartate + NADPH + H+ (R02291, EC 1.2.1.11). Catalysed by aspartate-semialdehyde dehydrogenase: H9401_2314, H9401_3751.
3) L-Aspartate 4-semialdehyde <=> (2S,4S)-4-Hydroxy-2,3,4,5-tetrahydrodipicolinate. L-Aspartate 4-semialdehyde + Pyruvate <=> (2S,4S)-4-Hydroxy-2,3,4,5-tetrahydrodipicolinate + H2O (R10147, EC 4.3.3.7). Catalysed by 4-hydroxy-tetrahydrodipicolinate synthase: H9401_2701, H9401_3749.
4) (2S,4S)-4-Hydroxy-2,3,4,5-tetrahydrodipicolinate <=> 2,3,4,5-Tetrahydrodipicolinate. 2,3,4,5-Tetrahydrodipicolinate + NAD+ + H2O <=> (2S,4S)-4-Hydroxy-2,3,4,5-tetrahydrodipicolinate + NADH + H+ (R04198, EC 1.17.1.8). Catalysed by 4-hydroxy-tetrahydrodipicolinate reductase: H9401_1462. Alternatively: 2,3,4,5-Tetrahydrodipicolinate + NADP+ + H2O <=> (2S,4S)-4-Hydroxy-2,3,4,5-tetrahydrodipicolinate + NADPH + H+ (R04199, EC 1.17.1.8). Catalysed by 4-hydroxy-tetrahydrodipicolinate reductase: H9401_1462.
5) 2,3,4,5-Tetrahydrodipicolinate <=> N-Acetyl-L-2-amino-6-oxopimelate. 2,3,4,5-Tetrahydrodipicolinate + Acetyl-CoA + H2O <=> N-Acetyl-L-2-amino-6-oxopimelate + CoA (R04364, EC 2.3.1.89). Catalysed by tetrahydrodipicolinate N-acetyltransferase: H9401_3998.
6) N-Acetyl-L-2-amino-6-oxopimelate <=> N6-Acetyl-LL-2,6-diaminoheptanedioate. N6-Acetyl-LL-2,6-diaminoheptanedioate + 2-Oxoglutarate <=> N-Acetyl-L-2-amino-6-oxopimelate + L-Glutamate (R04467, EC 2.6.1.-). Catalysed by aminotransferase: H9401_4027.
7) N6-Acetyl-LL-2,6-diaminoheptanedioate <=> LL-2,6-Diaminoheptanedioate. N6-Acetyl-LL-2,6-diaminoheptanedioate + H2O <=> Acetate + LL-2,6-Diaminoheptanedioate (R02733, EC 3.5.1.47). Catalysed by N-acetyldiaminopimelate deacetylase: H9401_3997.
8) LL-2,6-Diaminoheptanedioate <=> meso-2,6-Diaminoheptanedioate (R02735, EC 5.1.1.7). Catalysed by diaminopimelate epimerase: H9401_4936.
9) meso-2,6-Diaminoheptanedioate <=> L-Lysine. meso-2,6-Diaminoheptanedioate <=> L-Lysine + CO2 (R00451, EC 4.1.1.20). Catalysed by diaminopimelate decarboxylase: H9401_1351.

Reaction sequence 11 (genes listed for only part of it):
1) L-Aspartate <=> 4-Phospho-L-aspartate. Reaction R00480 (H9401_1710, H9401_3750), as in step 1 of reaction sequence 10.
2) 4-Phospho-L-aspartate <=> L-Aspartate 4-semialdehyde. Reaction R02291 (H9401_2314, H9401_3751), as in step 2 of reaction sequence 10.
3) L-Aspartate 4-semialdehyde <=> L-Homoserine. L-Homoserine + NAD+ <=> L-Aspartate 4-semialdehyde + NADH + H+ (R01773, EC 1.1.1.3). Catalysed by homoserine dehydrogenase: H9401_1865, H9401_2485, H9401_5395. Alternatively: L-Homoserine + NADP+ <=> L-Aspartate 4-semialdehyde + NADPH + H+ (R01775, EC 1.1.1.3). Catalysed by homoserine dehydrogenase: H9401_1865, H9401_2485, H9401_5395.
4) L-Homoserine <=> O-Succinyl-L-homoserine. Succinyl-CoA + L-Homoserine <=> CoA + O-Succinyl-L-homoserine (R01777, EC 2.3.1.46). Catalysed by homoserine O-acetyltransferase/O-succinyltransferase: H9401_4759; homoserine O-succinyltransferase/O-acetyltransferase: H9401_5397.
5) O-Succinyl-L-homoserine <=> L-Cystathionine. O-Succinyl-L-homoserine + L-Cysteine <=> L-Cystathionine + Succinate (R03260, EC 2.5.1.48). Catalysed by cystathionine gamma-synthase: H9401_4273.
6) From the product of step 3: L-Homoserine <=> O-Phospho-L-homoserine. ATP + L-Homoserine <=> ADP + O-Phospho-L-homoserine (R01771, EC 2.7.1.39). Catalysed by homoserine kinase: H9401_1867.
7) O-Phospho-L-homoserine <=> L-Cystathionine. Reaction R13363. No gene is listed for this step.
8) L-Cystathionine <=> L-Homocysteine. L-Cystathionine + H2O <=> L-Homocysteine + Ammonia + Pyruvate (R01286, EC 4.4.1.13). Catalysed by cysteine-S-conjugate beta-lyase: H9401_4274; cysteine-S-conjugate beta-lyase: H9401_4905.
9) L-Homocysteine <=> L-Methionine. 5-Methyltetrahydrofolate + L-Homocysteine <=> Tetrahydrofolate + L-Methionine (R00946, EC 2.1.1.13). Catalysed by 5-methyltetrahydrofolate--homocysteine methyltransferase: H9401_4271; methionine synthase / methylenetetrahydrofolate reductase (NADH): H9401_4272. Alternatively: 5-Methyltetrahydropteroyltri-L-glutamate + L-Homocysteine <=> Tetrahydropteroyltri-L-glutamate + L-Methionine (R04405, EC 2.1.1.14). Catalysed by 5-methyltetrahydropteroyltriglutamate--homocysteine methyltransferase: H9401_4021.

Reaction sequence 12:
1) Malonyl-[acyl-carrier protein] <=> Malonyl-[acp] methyl ester. S-Adenosyl-L-methionine + Malonyl-[acyl-carrier protein] <=> S-Adenosyl-L-homocysteine + Malonyl-[acp] methyl ester (R09543, EC 2.1.1.197). Catalysed by malonyl-CoA O-methyltransferase: H9401_4137.
2) Malonyl-[acp] methyl ester <=> 3-Ketoglutaryl-[acp] methyl ester. Malonyl-[acp] methyl ester + Malonyl-[acyl-carrier protein] <=> 3-Ketoglutaryl-[acp] methyl ester + CO2 + Acyl-carrier protein (R10115, EC 2.3.1.179). Catalysed by 3-oxoacyl-[acyl-carrier-protein] synthase II: H9401_1114.
3) 3-Ketoglutaryl-[acp] methyl ester <=> 3-Hydroxyglutaryl-[acp] methyl ester. 3-Ketoglutaryl-[acp] methyl ester + NADPH + H+ <=> 3-Hydroxyglutaryl-[acp] methyl ester + NADP+ (R10116, EC 1.1.1.100). Catalysed by 3-oxoacyl-[acyl-carrier protein] reductase: H9401_0165, H9401_1746, H9401_3057, H9401_3433, H9401_3736, H9401_3800, H9401_4650.
4) 3-Hydroxyglutaryl-[acp] methyl ester <=> Enoylglutaryl-[acp] methyl ester. 3-Hydroxyglutaryl-[acp] methyl ester <=> Enoylglutaryl-[acp] methyl ester + H2O (R10117, EC 4.2.1.59). Catalysed by 3-hydroxyacyl-[acyl-carrier-protein] dehydratase: H9401_2767, H9401_5249.
5) Enoylglutaryl-[acp] methyl ester <=> Glutaryl-[acp] methyl ester. Enoylglutaryl-[acp] methyl ester + NADPH + H+ <=> Glutaryl-[acp] methyl ester + NADP+ (R10118, EC 1.3.1.10). Catalysed by enoyl-[acyl-carrier protein] reductase I: H9401_1158.
6) Glutaryl-[acp] methyl ester <=> 3-Ketopimeloyl-[acp] methyl ester. Glutaryl-[acp] methyl ester + Malonyl-[acyl-carrier protein] <=> 3-Ketopimeloyl-[acp] methyl ester + CO2 + Acyl-carrier protein (R10119, EC 2.3.1.179). Catalysed by 3-oxoacyl-[acyl-carrier-protein] synthase II: H9401_1114.
7) 3-Ketopimeloyl-[acp] methyl ester <=> 3-Hydroxypimeloyl-[acp] methyl ester. 3-Ketopimeloyl-[acp] methyl ester + NADPH + H+ <=> 3-Hydroxypimeloyl-[acp] methyl ester + NADP+ (R10120, EC 1.1.1.100). Catalysed by 3-oxoacyl-[acyl-carrier protein] reductase: H9401_0165, H9401_1746, H9401_3057, H9401_3433, H9401_3736, H9401_3800, H9401_4650.
8) 3-Hydroxypimeloyl-[acp] methyl ester <=> Enoylpimeloyl-[acp] methyl ester. 3-Hydroxypimeloyl-[acp] methyl ester <=> Enoylpimeloyl-[acp] methyl ester + H2O (R10121, EC 4.2.1.59). Catalysed by 3-hydroxyacyl-[acyl-carrier-protein] dehydratase: H9401_2767, H9401_5249.
9) Enoylpimeloyl-[acp] methyl ester <=> Pimeloyl-[acyl-carrier protein] methyl ester. Enoylpimeloyl-[acp] methyl ester + NADPH + H+ <=> Pimeloyl-[acyl-carrier protein] methyl ester + NADP+ (R10122, EC 1.3.1.10). Catalysed by enoyl-[acyl-carrier protein] reductase I: H9401_1158.
10) Pimeloyl-[acyl-carrier protein] methyl ester <=> Pimeloyl-[acyl-carrier protein]. Pimeloyl-[acyl-carrier protein] methyl ester + H2O <=> Pimeloyl-[acyl-carrier protein] + Methanol (R09725, EC 3.1.1.85). Catalysed by pimeloyl-[acyl-carrier protein] methyl ester esterase: H9401_4138.

Reaction sequence 13:
1) GTP <=> 2,5-Diamino-6-(5-phospho-D-ribosylamino)pyrimidin-4(3H)-one. GTP + 4 H2O <=> Formate + 2,5-Diamino-6-(5-phospho-D-ribosylamino)pyrimidin-4(3H)-one + 2 Orthophosphate (R00425, EC 3.5.4.25). Catalysed by 3,4-dihydroxy 2-butanone 4-phosphate synthase / GTP cyclohydrolase II: H9401_4133.
2) 2,5-Diamino-6-(5-phospho-D-ribosylamino)pyrimidin-4(3H)-one <=> 5-Amino-6-(5'-phosphoribosylamino)uracil. 2,5-Diamino-6-(5-phospho-D-ribosylamino)pyrimidin-4(3H)-one + H2O <=> 5-Amino-6-(5'-phosphoribosylamino)uracil + Ammonia (R03459, EC 3.5.4.26). Catalysed by diaminohydroxyphosphoribosylaminopyrimidine deaminase / 5-amino-6-(5-phosphoribosylamino)uracil reductase: H9401_4131.
3) 5-Amino-6-(5'-phosphoribosylamino)uracil <=> 5-Amino-6-(5'-phospho-D-ribitylamino)uracil. 5-Amino-6-(5'-phospho-D-ribitylamino)uracil + NADP+ <=> 5-Amino-6-(5'-phosphoribosylamino)uracil + NADPH + H+ (R03458, EC 1.1.1.193). Catalysed by diaminohydroxyphosphoribosylaminopyrimidine deaminase / 5-amino-6-(5-phosphoribosylamino)uracil reductase: H9401_4131.
4) 5-Amino-6-(5'-phospho-D-ribitylamino)uracil <=> 5-Amino-6-(1-D-ribitylamino)uracil. 5-Amino-6-(5'-phospho-D-ribitylamino)uracil + H2O <=> 5-Amino-6-(1-D-ribitylamino)uracil + Orthophosphate (R07280, EC 3.1.3.104). Catalysed by 5-amino-6-(5-phospho-D-ribitylamino)uracil phosphatase: H9401_1105.
5) New starting compound: D-Ribulose 5-phosphate <=> L-3,4-Dihydroxybutan-2-one 4-phosphate. D-Ribulose 5-phosphate <=> L-3,4-Dihydroxybutan-2-one 4-phosphate + Formate (R07281, EC 4.1.99.12). Catalysed by 3,4-dihydroxy 2-butanone 4-phosphate synthase / GTP cyclohydrolase II: H9401_4133.
6) 5-Amino-6-(1-D-ribitylamino)uracil + L-3,4-Dihydroxybutan-2-one 4-phosphate <=> 6,7-Dimethyl-8-(D-ribityl)lumazine. 5-Amino-6-(1-D-ribitylamino)uracil + L-3,4-Dihydroxybutan-2-one 4-phosphate <=> 6,7-Dimethyl-8-(D-ribityl)lumazine + 2 H2O + Orthophosphate (R04457, EC 2.5.1.78). Catalysed by 6,7-dimethyl-8-ribityllumazine synthase: H9401_4134.
7) 6,7-Dimethyl-8-(D-ribityl)lumazine <=> Riboflavin. 2 6,7-Dimethyl-8-(D-ribityl)lumazine <=> Riboflavin + 5-Amino-6-(1-D-ribitylamino)uracil (R00066, EC 2.5.1.9). Catalysed by riboflavin synthase: H9401_4132.
8) Riboflavin <=> FMN. ATP + Riboflavin <=> ADP + FMN (R00549, EC 2.7.1.26). Catalysed by riboflavin kinase / FMN adenylyltransferase: H9401_3758.
9) FMN <=> FAD. ATP + FMN <=> Diphosphate + FAD (R00161, EC 2.7.7.2). Catalysed by riboflavin kinase / FMN adenylyltransferase: H9401_3758.

Reaction sequence 14:
1) Oxaloacetate <=> Phosphoenolpyruvate. ATP + Oxaloacetate <=> ADP + Phosphoenolpyruvate + CO2 (R00341, EC 4.1.1.49). Catalysed by phosphoenolpyruvate carboxykinase (ATP): H9401_4796.
2) Phosphoenolpyruvate <=> 2-Phospho-D-glycerate. Reaction R00658 (H9401_5115), as in step 9 of reaction sequence 8.
3) 2-Phospho-D-glycerate <=> 3-Phospho-D-glycerate. Reaction R01518 (H9401_1650, H9401_1970, H9401_2364, H9401_3692, H9401_4967, H9401_5116), as in step 8 of reaction sequence 8.
4) 3-Phospho-D-glycerate <=> 3-Phospho-D-glyceroyl phosphate. Reaction R01512 (H9401_5118), as in step 7 of reaction sequence 8.
5) 3-Phospho-D-glyceroyl phosphate <=> D-Glyceraldehyde 3-phosphate. Reaction R01061 (H9401_5119, H9401_4606), as in step 6 of reaction sequence 8. Alternatively: Reaction R01063 (H9401_4606), as in step 6 of reaction sequence 8.
6) D-Glyceraldehyde 3-phosphate <=> Glycerone phosphate. Reaction R01015 (H9401_5117), as in step 5 of reaction sequence 8.
7) Glycerone phosphate + D-Glyceraldehyde 3-phosphate <=> D-Fructose 1,6-bisphosphate. Reaction R01068 (H9401_2391, H9401_5321), as in step 4 of reaction sequence 8.
8) D-Fructose 1,6-bisphosphate <=> D-Fructose 6-phosphate. D-Fructose 1,6-bisphosphate + H2O <=> D-Fructose 6-phosphate + Orthophosphate (R00762, EC 3.1.3.11). Catalysed by fructose-1,6-bisphosphatase II: H9401_4960, H9401_5319.

Reaction sequence 15:
1) Chorismate <=> Isochorismate (R01717, EC 5.4.4.2). Catalysed by isochorismate synthase: H9401_2248; menaquinone-specific isochorismate synthase: H9401_4882.
2) Isochorismate <=> 2-Succinyl-5-enolpyruvyl-6-hydroxy-3-cyclohexene-1-carboxylate. Isochorismate + 2-Oxoglutarate <=> 2-Succinyl-5-enolpyruvyl-6-hydroxy-3-cyclohexene-1-carboxylate + CO2 (R08165, EC 2.2.1.9). Catalysed by 2-succinyl-5-enolpyruvyl-6-hydroxy-3-cyclohexene-1-carboxylate synthase: H9401_4881.
3) 2-Succinyl-5-enolpyruvyl-6-hydroxy-3-cyclohexene-1-carboxylate <=> (1R,6R)-6-Hydroxy-2-succinylcyclohexa-2,4-diene-1-carboxylate. 2-Succinyl-5-enolpyruvyl-6-hydroxy-3-cyclohexene-1-carboxylate <=> (1R,6R)-6-Hydroxy-2-succinylcyclohexa-2,4-diene-1-carboxylate + Pyruvate (R08166, EC 4.2.99.20). Catalysed by 2-succinyl-6-hydroxy-2,4-cyclohexadiene-1-carboxylate synthase: H9401_4880.
4) (1R,6R)-6-Hydroxy-2-succinylcyclohexa-2,4-diene-1-carboxylate <=> 2-Succinylbenzoate. 2-Succinylbenzoate + H2O <=> (1R,6R)-6-Hydroxy-2-succinylcyclohexa-2,4-diene-1-carboxylate (R04031, EC 4.2.1.113). Catalysed by o-succinylbenzoate synthase: H9401_4877.
5) 2-Succinylbenzoate <=> 2-Succinylbenzoyl-CoA. ATP + 2-Succinylbenzoate + CoA <=> AMP + Diphosphate + 2-Succinylbenzoyl-CoA (R04030, EC 6.2.1.26). Catalysed by o-succinylbenzoate---CoA ligase: H9401_4878.
6) 2-Succinylbenzoyl-CoA <=> 1,4-Dihydroxy-2-naphthoyl-CoA. 2-Succinylbenzoyl-CoA <=> 1,4-Dihydroxy-2-naphthoyl-CoA + H2O (R07263, EC 4.1.3.36). Catalysed by naphthoate synthase: H9401_4879.
7) 1,4-Dihydroxy-2-naphthoyl-CoA <=> 1,4-Dihydroxy-2-naphthoate. 1,4-Dihydroxy-2-naphthoyl-CoA + H2O <=> 1,4-Dihydroxy-2-naphthoate + CoA (R07262, EC 3.1.2.28). Catalysed by 1,4-dihydroxy-2-naphthoyl-CoA hydrolase: H9401_4914.
8) 1,4-Dihydroxy-2-naphthoate + all-trans-Polyprenyl diphosphate <=> Demethylmenaquinol. all-trans-Polyprenyl diphosphate + 1,4-Dihydroxy-2-naphthoate <=> Demethylmenaquinol + Diphosphate + CO2 (R10757, EC 2.5.1.74). Catalysed by 1,4-dihydroxy-2-naphthoate polyprenyltransferase: H9401_3040, H9401_4883.
9) Demethylmenaquinol <=> Menaquinol. Demethylmenaquinol + S-Adenosyl-L-methionine <=> Menaquinol + S-Adenosyl-L-homocysteine (R09736, EC 2.1.1.163). Catalysed by demethylmenaquinone methyltransferase / 2-methoxy-6-polyprenyl-1,4-benzoquinol methylase: H9401_1443.

Reaction sequence 16:
1) D-Glyceraldehyde 3-phosphate + Pyruvate <=> 1-Deoxy-D-xylulose 5-phosphate. Pyruvate + D-Glyceraldehyde 3-phosphate <=> 1-Deoxy-D-xylulose 5-phosphate + CO2 (R05636, EC 2.2.1.7). Catalysed by 1-deoxy-D-xylulose-5-phosphate synthase: H9401_4195.
2) 1-Deoxy-D-xylulose 5-phosphate <=> 2-C-Methyl-D-erythritol 4-phosphate. 2-C-Methyl-D-erythritol 4-phosphate + NADP+ <=> 1-Deoxy-D-xylulose 5-phosphate + NADPH + H+ (R05688, EC 1.1.1.267). Catalysed by 1-deoxy-D-xylulose-5-phosphate reductoisomerase: H9401_3243, H9401_3770.
3) 2-C-Methyl-D-erythritol 4-phosphate <=> 4-(Cytidine 5'-diphospho)-2-C-methyl-D-erythritol. 2-C-Methyl-D-erythritol 4-phosphate + CTP <=> 4-(Cytidine 5'-diphospho)-2-C-methyl-D-erythritol + Diphosphate (R05633, EC 2.7.7.60). Catalysed by 2-C-methyl-D-erythritol 4-phosphate cytidylyltransferase: H9401_0079.
4) 4-(Cytidine 5'-diphospho)-2-C-methyl-D-erythritol <=> 2-Phospho-4-(cytidine 5'-diphospho)-2-C-methyl-D-erythritol. 4-(Cytidine 5'-diphospho)-2-C-methyl-D-erythritol + ATP <=> 2-Phospho-4-(cytidine 5'-diphospho)-2-C-methyl-D-erythritol + ADP (R05634, EC 2.7.1.148). Catalysed by 4-diphosphocytidyl-2-C-methyl-D-erythritol kinase: H9401_0040.
5) 2-Phospho-4-(cytidine 5'-diphospho)-2-C-methyl-D-erythritol <=> 2-C-Methyl-D-erythritol 2,4-cyclodiphosphate. 2-Phospho-4-(cytidine 5'-diphospho)-2-C-methyl-D-erythritol <=> 2-C-Methyl-D-erythritol 2,4-cyclodiphosphate + CMP (R05637, EC 4.6.1.12). Catalysed by 2-C-methyl-D-erythritol 2,4-cyclodiphosphate synthase: H9401_0080.
6) 2-C-Methyl-D-erythritol 2,4-cyclodiphosphate <=> 1-Hydroxy-2-methyl-2-butenyl 4-diphosphate. 2-C-Methyl-D-erythritol 2,4-cyclodiphosphate + 2 Reduced ferredoxin <=> 1-Hydroxy-2-methyl-2-butenyl 4-diphosphate + H2O + 2 Oxidized ferredoxin (R08689, EC 1.17.7.1). Catalysed by (E)-4-hydroxy-3-methylbut-2-enyl-diphosphate synthase: H9401_4295. Alternatively: 1-Hydroxy-2-methyl-2-butenyl 4-diphosphate + H2O + Oxidized flavodoxin <=> 2-C-Methyl-D-erythritol 2,4-cyclodiphosphate + Reduced flavodoxin (R10859, EC 1.17.7.3). Catalysed by (E)-4-hydroxy-3-methylbut-2-enyl-diphosphate synthase: H9401_4295.
7) 1-Hydroxy-2-methyl-2-butenyl 4-diphosphate <=> Isopentenyl diphosphate. 1-Hydroxy-2-methyl-2-butenyl 4-diphosphate + 2 Reduced ferredoxin + 2 H+ <=> Isopentenyl diphosphate + 2 Oxidized ferredoxin + H2O (R05884, EC 1.17.7.4). Catalysed by 4-hydroxy-3-methylbut-2-en-1-yl diphosphate reductase: H9401_4305.
8) Isopentenyl diphosphate <=> Dimethylallyl diphosphate (R01123, EC 5.3.3.2). Catalysed by isopentenyl-diphosphate Delta-isomerase: H9401_1429.

Reaction sequence 17:
1) L-Glutamyl-tRNA(Glu) <=> (S)-4-Amino-5-oxopentanoate. L-Glutamyl-tRNA(Glu) + NADPH + H+ <=> (S)-4-Amino-5-oxopentanoate + tRNA(Glu) + NADP+ (R04109, EC 1.2.1.70). Catalysed by glutamyl-tRNA reductase: H9401_4486.
2) (S)-4-Amino-5-oxopentanoate <=> 5-Aminolevulinate. 5-Aminolevulinate <=> (S)-4-Amino-5-oxopentanoate (R02272, EC 5.4.3.8). Catalysed by glutamate-1-semialdehyde 2,1-aminomutase: H9401_0504, H9401_4480.
3) 5-Aminolevulinate <=> Porphobilinogen. 2 5-Aminolevulinate <=> Porphobilinogen + 2 H2O (R00036, EC 4.2.1.24). Catalysed by porphobilinogen synthase: H9401_4481.
4) Porphobilinogen <=> Hydroxymethylbilane. 4 Porphobilinogen + H2O <=> Hydroxymethylbilane + 4 Ammonia (R00084, EC 2.5.1.61). Catalysed by hydroxymethylbilane synthase: H9401_4483.
5) Hydroxymethylbilane <=> Uroporphyrinogen III. Hydroxymethylbilane <=> Uroporphyrinogen III + H2O (R03165, EC 4.2.1.75). Catalysed by uroporphyrinogen-III synthase: H9401_4482; uroporphyrinogen III methyltransferase / synthase: H9401_2036.
6) Uroporphyrinogen III <=> Coproporphyrinogen III. Uroporphyrinogen III <=> Coproporphyrinogen III + 4 CO2 (R03197, EC 4.1.1.37). Catalysed by uroporphyrinogen decarboxylase: H9401_1011.
7) Coproporphyrinogen III <=> Coproporphyrin III. Coproporphyrinogen III + 3 Oxygen <=> Coproporphyrin III + 3 Hydrogen peroxide (R04178, EC 1.3.3.15). Catalysed by protoporphyrinogen/coproporphyrinogen III oxidase: H9401_1013, H9401_2298.
8) Coproporphyrin III <=> Fe-coproporphyrin III. Fe-coproporphyrin III + 2 H+ <=> Coproporphyrin III + Fe2+ (R11329, EC 4.99.1.9). Catalysed by protoporphyrin/coproporphyrin ferrochelatase: H9401_1012, H9401_1092.
9) Fe-coproporphyrin III <=> Heme. Fe-coproporphyrin III + 2 Hydrogen peroxide <=> Heme + 2 CO2 + 4 H2O (R11522, EC 1.3.98.5). Catalysed by hydrogen peroxide-dependent heme synthase: H9401_5379.

Reaction sequence 18:
1) ADP <=> dADP. dADP + Thioredoxin disulfide + H2O <=> Thioredoxin + ADP (R02017, EC 1.17.4.1). Catalysed by ribonucleoside-diphosphate reductase alpha chain: H9401_1284, H9401_1286; ribonucleoside-diphosphate reductase beta chain: H9401_1287.
2) dADP <=> dATP. ATP + dADP <=> ADP + dATP (R01137, EC 2.7.4.6). Catalysed by nucleoside-diphosphate kinase: H9401_1445.
3) New starting compound: GDP <=> dGDP. dGDP + Thioredoxin disulfide + H2O <=> GDP + Thioredoxin (R02019, EC 1.17.4.1). Catalysed by ribonucleoside-diphosphate reductase alpha chain: H9401_1284, H9401_1286; ribonucleoside-diphosphate reductase beta chain: H9401_1287.
4) dGDP <=> dGTP. ATP + dGDP <=> ADP + dGTP (R01857, EC 2.7.4.6). Catalysed by nucleoside-diphosphate kinase: H9401_1445.
5) New starting compound: CDP <=> dCDP. dCDP + Thioredoxin disulfide + H2O <=> Thioredoxin + CDP (R02024, EC 1.17.4.1). Catalysed by ribonucleoside-diphosphate reductase alpha chain: H9401_1284, H9401_1286; ribonucleoside-diphosphate reductase beta chain: H9401_1287.
6) dCDP <=> dCTP. ATP + dCDP <=> ADP + dCTP (R02326, EC 2.7.4.6). Catalysed by nucleoside-diphosphate kinase: H9401_1445.
7) New starting compound: UDP <=> dUDP. dUDP + Thioredoxin disulfide + H2O <=> Thioredoxin + UDP (R02018, EC 1.17.4.1). Catalysed by ribonucleoside-diphosphate reductase alpha chain: H9401_1284, H9401_1286; ribonucleoside-diphosphate reductase beta chain: H9401_1287.
8) dUDP <=> dUTP. ATP + dUDP <=> ADP + dUTP (R02331, EC 2.7.4.6). Catalysed by nucleoside-diphosphate kinase: H9401_1445.

Reaction sequence 19:
1) L-Glutamyl-tRNA(Glu) <=> (S)-4-Amino-5-oxopentanoate. Reaction R04109 (H9401_4486), as in step 1 of reaction sequence 17.
2) (S)-4-Amino-5-oxopentanoate <=> 5-Aminolevulinate. Reaction R02272 (H9401_0504, H9401_4480), as in step 2 of reaction sequence 17.
3) 5-Aminolevulinate <=> Porphobilinogen. Reaction R00036 (H9401_4481), as in step 3 of reaction sequence 17.
4) Porphobilinogen <=> Hydroxymethylbilane. Reaction R00084 (H9401_4483), as in step 4 of reaction sequence 17.
5) Hydroxymethylbilane <=> Uroporphyrinogen III. Reaction R03165 (H9401_4482, H9401_2036), as in step 5 of reaction sequence 17.
6) Uroporphyrinogen III <=> Precorrin 2. 2 S-Adenosyl-L-methionine + Uroporphyrinogen III <=> 2 S-Adenosyl-L-homocysteine + Precorrin 2 (R03194, EC 2.1.1.107). Catalysed by uroporphyrin-III C-methyltransferase: H9401_1359; uroporphyrinogen III methyltransferase / synthase: H9401_2036.
7) Precorrin 2 <=> Sirohydrochlorin. Precorrin 2 + NAD+ <=> Sirohydrochlorin + NADH + H+ (R03947, EC 1.3.1.76). Catalysed by precorrin-2 dehydrogenase: H9401_1361, H9401_2034.
8) Sirohydrochlorin <=> Siroheme. Siroheme + 2 H+ <=> Fe2+ + Sirohydrochlorin (R02864, EC 4.99.1.4). Catalysed by sirohydrochlorin ferrochelatase: H9401_1360.

Reaction sequence 20:
1) GTP <=> Formamidopyrimidine nucleoside triphosphate. Reaction R00428 (H9401_1441), as in step 1 of reaction sequence 3.
2) Formamidopyrimidine nucleoside triphosphate <=> 2,5-Diaminopyrimidine nucleoside triphosphate. Reaction R05046 (H9401_1441), as in step 2 of reaction sequence 3.
3) 2,5-Diaminopyrimidine nucleoside triphosphate <=> 2,5-Diamino-6-(5'-triphosphoryl-3',4'-trihydroxy-2'-oxopentyl)-amino-4-oxopyrimidine. Reaction R05048 (H9401_1441), as in step 3 of reaction sequence 3.
4) 2,5-Diamino-6-(5'-triphosphoryl-3',4'-trihydroxy-2'-oxopentyl)-amino-4-oxopyrimidine <=> 7,8-Dihydroneopterin 3'-triphosphate. Reaction R04639 (H9401_1441), as in step 4 of reaction sequence 3.
5) 7,8-Dihydroneopterin 3'-triphosphate <=> 6-Carboxy-5,6,7,8-tetrahydropterin. 7,8-Dihydroneopterin 3'-triphosphate + H2O <=> 6-Carboxy-5,6,7,8-tetrahydropterin + Acetaldehyde + Triphosphate (R09959, EC 4.1.2.50). Catalysed by 6-pyruvoyltetrahydropterin/6-carboxytetrahydropterin synthase: H9401_1274.
6) 6-Carboxy-5,6,7,8-tetrahydropterin <=> 7-Carboxy-7-carbaguanine. 6-Carboxy-5,6,7,8-tetrahydropterin <=> 7-Carboxy-7-carbaguanine + Ammonia (R10002, EC 4.3.99.3). Catalysed by 7-carboxy-7-deazaguanine synthase: H9401_1275.
7) 7-Carboxy-7-carbaguanine <=> 7-Cyano-7-carbaguanine. 2 ATP + Ammonia + 7-Carboxy-7-carbaguanine <=> 2 AMP + 2 Diphosphate + 7-Cyano-7-carbaguanine (R09978, EC 6.3.4.20). Catalysed by 7-cyano-7-deazaguanine synthase: H9401_1273.
8) 7-Cyano-7-carbaguanine <=> 7-Aminomethyl-7-carbaguanine. 7-Aminomethyl-7-carbaguanine + 2 NADP+ <=> 7-Cyano-7-carbaguanine + 2 NADPH + 2 H+ (R07605, EC 1.7.1.13). Catalysed by 7-cyano-7-deazaguanine reductase: H9401_1276.

Reaction sequence 21 (genes listed for only part of it):
1) Oxaloacetate + Propanoyl-CoA <=> 2-Methylcitrate. 2-Methylcitrate + CoA <=> Propanoyl-CoA + Oxaloacetate + H2O (R00931, EC 2.3.3.5). Catalysed by 2-methylcitrate synthase: H9401_4617.
2) 2-Methylcitrate <=> 2-Methyl-trans-aconitate. Reaction R11263. No gene is listed for this step.
3) 2-Methyl-trans-aconitate <=> (Z)-But-2-ene-1,2,3-tricarboxylate. Reaction R11264. No gene is listed for this step.
* Alternative to steps 2-3: 2-Methylcitrate <=> (Z)-But-2-ene-1,2,3-tricarboxylate. 2-Methylcitrate <=> (Z)-But-2-ene-1,2,3-tricarboxylate + H2O (R04424, EC 4.2.1.79). Catalysed by 2-methylcitrate dehydratase: H9401_2229.
4) (Z)-But-2-ene-1,2,3-tricarboxylate <=> (2S,3R)-3-Hydroxybutane-1,2,3-tricarboxylate. (2S,3R)-3-Hydroxybutane-1,2,3-tricarboxylate <=> (Z)-But-2-ene-1,2,3-tricarboxylate + H2O (R04425, EC 4.2.1.99). Catalysed by aconitate hydratase A / 2-methylisocitrate dehydratase: H9401_3495.
5) (2S,3R)-3-Hydroxybutane-1,2,3-tricarboxylate <=> Succinate. (2S,3R)-3-Hydroxybutane-1,2,3-tricarboxylate <=> Pyruvate + Succinate (R00409, EC 4.1.3.30). Catalysed by isocitrate/methylisocitrate lyase: H9401_1068; methylisocitrate lyase: H9401_2230.
6) Succinate <=> Fumarate. Reaction R02164 (H9401_4537, H9401_4536, H9401_4538), as in step 8 of reaction sequence 2.
7) Fumarate <=> (S)-Malate. Reaction R01082 (H9401_0403, H9401_1670), as in step 9 of reaction sequence 2.
8) (S)-Malate <=> Oxaloacetate. Reaction R00342 (H9401_4615), as in step 10 of reaction sequence 2. Alternatively: Reaction R00361 (H9401_2836), as in step 10 of reaction sequence 2.

Reaction sequence 22:
1) Phosphoenolpyruvate + D-Erythrose 4-phosphate <=> 2-Dehydro-3-deoxy-D-arabino-heptonate 7-phosphate. Phosphoenolpyruvate + D-Erythrose 4-phosphate + H2O <=> 2-Dehydro-3-deoxy-D-arabino-heptonate 7-phosphate + Orthophosphate (R01826, EC 2.5.1.54). Catalysed by 3-deoxy-7-phosphoheptulonate synthase / chorismate mutase: H9401_2821.
2) 2-Dehydro-3-deoxy-D-arabino-heptonate 7-phosphate <=> 3-Dehydroquinate. 2-Dehydro-3-deoxy-D-arabino-heptonate 7-phosphate <=> 3-Dehydroquinate + Orthophosphate (R03083, EC 4.2.3.4). Catalysed by 3-dehydroquinate synthase: H9401_1447.
3) 3-Dehydroquinate <=> 3-Dehydroshikimate. 3-Dehydroquinate <=> 3-Dehydroshikimate + H2O (R03084, EC 4.2.1.10). Catalysed by 3-dehydroquinate dehydratase II: H9401_4216.
4) 3-Dehydroshikimate <=> Shikimate. Shikimate + NADP+ <=> 3-Dehydroshikimate + NADPH + H+ (R02413, EC 1.1.1.25). Catalysed by shikimate dehydrogenase: H9401_4351.
5) Shikimate <=> Shikimate 3-phosphate. ATP + Shikimate <=> ADP + Shikimate 3-phosphate (R02412, EC 2.7.1.71). Catalysed by shikimate kinase: H9401_4251.
6) Shikimate 3-phosphate <=> 5-O-(1-Carboxyvinyl)-3-phosphoshikimate. Phosphoenolpyruvate + Shikimate 3-phosphate <=> Orthophosphate + 5-O-(1-Carboxyvinyl)-3-phosphoshikimate (R03460, EC 2.5.1.19). Catalysed by 3-phosphoshikimate 1-carboxyvinyltransferase: H9401_2817.
7) 5-O-(1-Carboxyvinyl)-3-phosphoshikimate <=> Chorismate. 5-O-(1-Carboxyvinyl)-3-phosphoshikimate <=> Chorismate + Orthophosphate (R01714, EC 4.2.3.5). Catalysed by chorismate synthase: H9401_1446, H9401_2820.

Reaction sequence 23:
1) UDP <=> dUDP. Reaction R02018 (H9401_1284, H9401_1286, H9401_1287), as in step 7 of reaction sequence 18.
2) dUDP <=> dUTP. Reaction R02331 (H9401_1445), as in step 8 of reaction sequence 18.
3) dUTP <=> dUMP. dUTP + H2O <=> dUMP + Diphosphate (R02100, EC 3.6.1.23). Catalysed by dUTP diphosphatase: H9401_3921.
4) dUMP <=> dTMP. dUMP + 5,10-Methylenetetrahydrofolate <=> Dihydrofolate + dTMP (R02101, EC 2.1.1.45). Catalysed by thymidylate synthase: H9401_2123. Alternatively: 5,10-Methylenetetrahydrofolate + dUMP + NADPH + H+ <=> Tetrahydrofolate + dTMP + NADP+ (R06613, EC 2.1.1.148). Catalysed by thymidylate synthase (FAD): H9401_3626.
5) dTMP <=> dTDP. ATP + dTMP <=> ADP + dTDP (R02094, EC 2.7.4.9). Catalysed by dTMP kinase: H9401_0025.
6) dTDP <=> dTTP. ATP + dTDP <=> ADP + dTTP (R02093, EC 2.7.4.6). Catalysed by nucleoside-diphosphate kinase: H9401_1445.

Reaction sequence 24:
1) D-Fructose 6-phosphate <=> D-Glucosamine 6-phosphate. L-Glutamine + D-Fructose 6-phosphate <=> L-Glutamate + D-Glucosamine 6-phosphate (R00768, EC 2.6.1.16). Catalysed by glutamine---fructose-6-phosphate transaminase (isomerizing): H9401_0151.
2) D-Glucosamine 6-phosphate <=> alpha-D-Glucosamine 1-phosphate. alpha-D-Glucosamine 1-phosphate <=> D-Glucosamine 6-phosphate (R02060, EC 5.4.2.10). Catalysed by phosphoglucosamine mutase: H9401_0150.
3) alpha-D-Glucosamine 1-phosphate <=> N-Acetyl-alpha-D-glucosamine 1-phosphate. Acetyl-CoA + alpha-D-Glucosamine 1-phosphate <=> CoA + N-Acetyl-alpha-D-glucosamine 1-phosphate (R05332, EC 2.3.1.157). Catalysed by bifunctional UDP-N-acetylglucosamine pyrophosphorylase / glucosamine-1-phosphate N-acetyltransferase: H9401_0044.
4) N-Acetyl-alpha-D-glucosamine 1-phosphate <=> UDP-N-acetyl-alpha-D-glucosamine. UTP + N-Acetyl-alpha-D-glucosamine 1-phosphate <=> Diphosphate + UDP-N-acetyl-alpha-D-glucosamine (R00416, EC 2.7.7.23). Catalysed by bifunctional UDP-N-acetylglucosamine pyrophosphorylase / glucosamine-1-phosphate N-acetyltransferase: H9401_0044.
5) UDP-N-acetyl-alpha-D-glucosamine <=> UDP-N-acetyl-3-(1-carboxyvinyl)-D-glucosamine. Phosphoenolpyruvate + UDP-N-acetyl-alpha-D-glucosamine <=> UDP-N-acetyl-3-(1-carboxyvinyl)-D-glucosamine + Orthophosphate (R00660, EC 2.5.1.7). Catalysed by UDP-N-acetylglucosamine 1-carboxyvinyltransferase: H9401_5273, H9401_5320.
6) UDP-N-acetyl-3-(1-carboxyvinyl)-D-glucosamine <=> UDP-N-acetylmuramate. UDP-N-acetylmuramate + NAD+ <=> UDP-N-acetyl-3-(1-carboxyvinyl)-D-glucosamine + NADH + H+ (R03191, EC 1.3.1.98). Catalysed by UDP-N-acetylmuramate dehydrogenase: H9401_3859, H9401_5069. Alternatively: UDP-N-acetylmuramate + NADP+ <=> UDP-N-acetyl-3-(1-carboxyvinyl)-D-glucosamine + NADPH + H+ (R03192, EC 1.3.1.98). Catalysed by UDP-N-acetylmuramate dehydrogenase: H9401_3859, H9401_5069.

Reaction sequence 25:
1) Chorismate <=> Anthranilate. Chorismate + Ammonia <=> Anthranilate + Pyruvate + H2O (R00985, EC 4.1.3.27). Catalysed by anthranilate synthase component I: H9401_1173; anthranilate synthase component II: H9401_1174. Alternatively: Chorismate + L-Glutamine <=> Anthranilate + Pyruvate + L-Glutamate (R00986, EC 4.1.3.27). Catalysed by anthranilate synthase component I: H9401_1173; anthranilate synthase component II: H9401_1174.
2) Anthranilate <=> N-(5-Phospho-D-ribosyl)anthranilate. N-(5-Phospho-D-ribosyl)anthranilate + Diphosphate <=> Anthranilate + 5-Phospho-alpha-D-ribose 1-diphosphate (R01073, EC 2.4.2.18). Catalysed by anthranilate phosphoribosyltransferase: H9401_1175.
3) N-(5-Phospho-D-ribosyl)anthranilate <=> 1-(2-Carboxyphenylamino)-1-deoxy-D-ribulose 5-phosphate (R03509, EC 5.3.1.24). Catalysed by phosphoribosylanthranilate isomerase: H9401_1177.
4) 1-(2-Carboxyphenylamino)-1-deoxy-D-ribulose 5-phosphate <=> Indoleglycerol phosphate. 1-(2-Carboxyphenylamino)-1-deoxy-D-ribulose 5-phosphate <=> Indoleglycerol phosphate + CO2 + H2O (R03508, EC 4.1.1.48). Catalysed by indole-3-glycerol phosphate synthase: H9401_1176.
5) Indoleglycerol phosphate <=> L-Tryptophan. L-Serine + Indoleglycerol phosphate <=> L-Tryptophan + D-Glyceraldehyde 3-phosphate + H2O (R02722, EC 4.2.1.20). Catalysed by tryptophan synthase alpha chain: H9401_1179; tryptophan synthase beta chain: H9401_1178.

Reaction sequence 26:
1) L-Glutamate <=> N-Acetyl-L-glutamate. Acetyl-CoA + L-Glutamate <=> CoA + N-Acetyl-L-glutamate (R00259, EC 2.3.1.1). Catalysed by amino-acid N-acetyltransferase: H9401_0793; glutamate N-acetyltransferase / amino-acid N-acetyltransferase: H9401_4153.
2) N-Acetyl-L-glutamate <=> N-Acetyl-L-glutamate 5-phosphate. ATP + N-Acetyl-L-glutamate <=> ADP + N-Acetyl-L-glutamate 5-phosphate (R02649, EC 2.7.2.8). Catalysed by acetylglutamate kinase: H9401_4152.
3) N-Acetyl-L-glutamate 5-phosphate <=> N-Acetyl-L-glutamate 5-semialdehyde. N-Acetyl-L-glutamate 5-semialdehyde + Orthophosphate + NADP+ <=> N-Acetyl-L-glutamate 5-phosphate + NADPH + H+ (R03443, EC 1.2.1.38). Catalysed by N-acetyl-gamma-glutamyl-phosphate reductase: H9401_4154.
4) N-Acetyl-L-glutamate 5-semialdehyde <=> N-Acetylornithine. N-Acetylornithine + 2-Oxoglutarate <=> N-Acetyl-L-glutamate 5-semialdehyde + L-Glutamate (R02283, EC 2.6.1.11). Catalysed by acetylornithine/N-succinyldiaminopimelate aminotransferase: H9401_2889, H9401_4151.
5) N-Acetylornithine <=> L-Ornithine. N-Acetylornithine + H2O <=> Acetate + L-Ornithine (R00669, EC 3.5.1.16). Catalysed by acetylornithine deacetylase: H9401_2184. Alternatively: N-Acetylornithine + L-Glutamate <=> L-Ornithine + N-Acetyl-L-glutamate (R02282, EC 2.3.1.35). Catalysed by glutamate N-acetyltransferase / amino-acid N-acetyltransferase: H9401_4153.

Reaction sequence 27:
1) Acetyl-CoA + Oxaloacetate <=> Citrate. Reaction R00351 (H9401_2228, H9401_4617), as in step 1 of reaction sequence 2.
2) Citrate <=> cis-Aconitate. Reaction R01325 (H9401_3495), as in step 2 of reaction sequence 2.
3) cis-Aconitate <=> Isocitrate. Reaction R01900 (H9401_3495), as in step 2 of reaction sequence 2.

This pathway is Metabolic pathways - Bacillus anthracis H9401.
KEGG pathway bax01100
